Path2Models BMID000000141233: Lysine biosynthesis
Organism: Azobacteroides pseudotrichonymphae genomovar. CFP2
14 reactions and 12 genes.
The model assigns no subsystems; reactions are grouped by the KEGG pathway of their KEGG reaction, so a group may be only a fragment of its pathway. Arrows are two-way because the pipeline did not curate directions.

1. ATP:L-aspartate 4-phosphotransferase, EC 2.7.2.4
   ATP + L-aspartate(1-) ⇌ 4-phosphonato-L-aspartic acid(2-) + ADP  (intracellular)
   Genes: CFPG_636 or CFPG_657
   KEGG R00480

2. L-Aspartate-4-semialdehyde:NADP+ oxidoreductase (phosphorylating), EC 1.2.1.11
   H(+) + 4-phosphonato-L-aspartic acid(2-) + NADPH ⇌ L-aspartate 4-semialdehyde + NADP(+) + phosphate  (intracellular)
   Genes: CFPG_317
   KEGG R02291

3. L-Homoserine:NAD+ oxidoreductase, EC 1.1.1.3
   H(+) + NADH(2-) + L-aspartate 4-semialdehyde ⇌ L-homoserine zwitterion + NAD(+)  (intracellular)
   Genes: CFPG_657
   KEGG R01773

4. L-homoserine:NADP+ oxidoreductase, EC 1.1.1.3
   H(+) + L-aspartate 4-semialdehyde + NADPH ⇌ L-homoserine zwitterion + NADP(+)  (intracellular)
   Genes: CFPG_657
   KEGG R01775

5. 2,3,4,5-Tetrahydrodipicolinate:NADP+ oxidoreductase, EC 1.3.1.26
   H(+) + NADPH + (S)-2,3-dihydrodipicolinate ⇌ (S)-2,3,4,5-tetrahydrodipicolinate(2-) + NADP(+)  (intracellular)
   Genes: CFPG_355
   KEGG R04199

6. LL-2,6-diaminoheptanedioate:2-oxoglutarate aminotransferase, EC 2.6.1.83
   H(+) + H2O + (S)-2,3,4,5-tetrahydrodipicolinate(2-) + L-glutamate ⇌ 2-oxoglutarate + (2S,6S)-2,6-diaminopimelic acid dizwitterion  (intracellular)
   Genes: CFPG_571
   KEGG R07613

7. LL-2,6-Diaminoheptanedioate 2-epimerase, EC 5.1.1.7
   (2S,6S)-2,6-diaminopimelic acid dizwitterion ⇌ meso-2,6-diaminopimelic acid dizwitterion  (intracellular)
   Genes: CFPG_720
   KEGG R02735

8. meso-2,6-diaminoheptanedioate carboxy-lyase (L-lysine-forming), EC 4.1.1.20
   H(+) + meso-2,6-diaminopimelic acid dizwitterion ⇌ CO(2) + L-lysinium(1+)  (intracellular)
   Genes: CFPG_458
   KEGG R00451

9. N6-(L-1,3-Dicarboxypropyl)-L-lysine:NAD+ oxidoreductase (L-lysine-forming), EC 1.5.1.7
   H2O + L-saccharopine + NAD(+) ⇌ H(+) + NADH(2-) + 2-oxoglutarate + L-lysinium(1+)  (intracellular)
   Genes: CFPG_304
   KEGG R00715

10. acetyl-CoA:2-oxoglutarate C-acetyltransferase (thioester-hydrolysing, carboxymethyl forming), EC 2.3.3.14, 4.1.3.21
   H2O + 2-oxoglutarate + acetyl-CoA(4-) ⇌ H(+) + (2R)-homocitrate + CoA  (intracellular)
   Genes: CFPG_473
   KEGG R00271

11. 2,3,4,5-Tetrahydrodipicolinate:NAD+ oxidoreductase, EC 1.3.1.26
   H(+) + NADH(2-) + (S)-2,3-dihydrodipicolinate ⇌ (S)-2,3,4,5-tetrahydrodipicolinate(2-) + NAD(+)  (intracellular)
   Genes: CFPG_355
   KEGG R04198

12. UDP-N-acetylmuramoyl-L-alanyl-D-glutamate:(L)-meso-2,6-diaminoheptanedioate gamma-ligase (ADP-forming), EC 6.3.2.13
   H(+) + UDP-N-acetylmuramoyl-L-alanyl-D-gamma-glutamyl-meso-2,6-diaminoheptanedioate(4-) + ADP + phosphate ⇌ ATP + meso-2,6-diaminopimelic acid dizwitterion + UDP-N-acetylmuramoyl-L-alanyl-D-glutamate(4-)  (intracellular)
   Genes: CFPG_739
   KEGG R02788

13. L-aspartate-4-semialdehyde hydro-lyase [adding pyruvate and cyclizing; (2S,4S)-4-hydroxy-2,3,4,5-tetrahydrodipicolinate-forming], EC 4.3.3.-, 4.3.3.7
   pyruvate + L-aspartate 4-semialdehyde ⇌ H(+) + H2O + (4S)-4-hydroxy-2,3,4,5-tetrahydro-(2S)-dipicolinate  (intracellular)
   Genes: CFPG_029
   KEGG R10147

14. UDP-N-acetylmuramoyl-L-alanyl-D-glutamyl-meso-2,6-diaminoheptanedioate:D-alanyl-D-alanine ligase(ADP-forming), EC 6.3.2.10, 6.3.2.15
   H(+) + UDP-N-acetylmuramoyl-L-alanyl-D-glutamyl-6-carboxy-L-lysyl-D-alanyl-D-alanine + ADP + phosphate ⇌ UDP-N-acetylmuramoyl-L-alanyl-D-gamma-glutamyl-meso-2,6-diaminoheptanedioate(4-) + ATP + D-alanyl-D-alanine  (intracellular)
   Genes: CFPG_064
   KEGG R04617